NAD metabolism in Lactiplantibacillus plantarum WCFS1
Subsystem of Lactobacillus plantarum WCFS1 (zimmmermann-kogadeeva-group/GEMsembler), a genome-scale metabolic model of Lactiplantibacillus plantarum WCFS1. It holds 8 reactions and 6 genes.

reaction | equation | compartment | EC | gene rule | PMID
NAD Kinase | ATP + NAD+ => ADP + H+ + NADP+ | cytoplasm | 2.7.1.23 | 220668.9.peg.1877 | -
NAD kinase (dTTP) | dTTP + NAD+ => dTDP + H+ + NADP+ | cytoplasm | 2.7.1.23 | 220668.9.peg.1877 | -
nicotinamide-nucleotide adenylyltransferase | ATP + H+ + NMN => NAD+ + Diphosphate | cytoplasm | 2.7.7.1, 2.7.7.18 | - | -
nicotinamidase | H2O + Nicotinamide => Nicotinate + Ammonium | cytoplasm | 3.5.1.19 | 220668.9.peg.2194 | -
NAPRTase | H+ + Nicotinate + 5-Phospho-alpha-D-ribose 1-diphosphate => Nicotinate D-ribonucleotide + Diphosphate | cytoplasm | 2.4.2.11 | 220668.9.peg.2320 or 220668.9.peg.469 | -
Nicotinate-Nucleotide Adenylyltransferase | ATP + H+ + Nicotinate D-ribonucleotide => Deamino-NAD+ + Diphosphate | cytoplasm | 2.7.7.1, 2.7.7.18 | 220668.9.peg.1288 | -
NAD synthase (nh3) | ATP + Deamino-NAD+ + Ammonium => AMP + H+ + NAD+ + Diphosphate | cytoplasm | 6.3.1.5, 6.3.5.1 | 220668.9.peg.470 | -
NAD Synthase (Glutamine-Hydrolysing) | ATP + Deamino-NAD+ + L-glutamine + H2O => AMP + L-glutamate(1-) + H+ + NAD+ + Diphosphate | cytoplasm | 6.3.5.1 | - | -

Genes: 220668.9.peg.1877, 220668.9.peg.470, 220668.9.peg.2320, 220668.9.peg.469, 220668.9.peg.2194, 220668.9.peg.1288